Aminoacyl-tRNA biosynthesis in Streptococcus suis ST3
Subsystem of Path2Models BMID000000140480, a genome-scale metabolic model of Streptococcus suis ST3. It holds 25 reactions and 49 genes.
The model assigns no subsystems; reactions are grouped by the KEGG pathway of their KEGG reaction, so a group may be only a fragment of its pathway. Arrows are two-way because the pipeline did not curate directions.

reaction | equation | compartment | EC | gene rule | PMID
10-Formyltetrahydrofolate:L-methionyl-tRNA N-formyltransferase | (6S)-5,6,7,8-tetrahydrofolate + N-formylmethionyl-tRNA(fMet) ⇌ 10-formyltetrahydrofolate(2-) + Met-tRNA(Met) | intracellular | 2.1.2.9 | SSUST3_0420 | -
L-Methionine:tRNAMet ligase (AMP-forming) | H(+) + diphosphate(3-) + AMP + Met-tRNA(Met) ⇌ ATP + L-methionine zwitterion + tRNA(Met) | intracellular | 6.1.1.10 | SSUST3_1257 or MetaCyc_GHXD_1279_MONOMER | -
L-Cysteine:tRNA(Cys) ligase (AMP-forming) | H(+) + ATP + L-cysteine zwitterion + tRNA(Cys) ⇌ diphosphate(3-) + AMP + L-cysteinyl-tRNA(Cys) | intracellular | 6.1.1.16 | SSUST3_1766 or MetaCyc_GHXD_1784_MONOMER | -
L-Isoleucine:tRNA(Ile) ligase (AMP-forming) | H(+) + diphosphate(3-) + AMP + L-isoleucyl-tRNA(Ile) ⇌ L-isoleucine zwitterion + ATP + tRNA(Ile) | intracellular | 6.1.1.5 | SSUST3_0510 or MetaCyc_GHXD_548_MONOMER or MetaCyc_GHXD_1380_MONOMER | -
L-Asparagine:tRNA(Asn) ligase (AMP-forming) | H(+) + diphosphate(3-) + AMP + Asn-tRNA(Asn) ⇌ L-asparagine zwitterion + ATP + tRNA(Asn) | intracellular | 6.1.1.22 | SSUST3_0770 or MetaCyc_GHXD_804_MONOMER | -
L-Histidine:tRNA(His) ligase (AMP-forming) | H(+) + diphosphate(3-) + AMP + L-histidyl-tRNA(His) ⇌ L-histidine zwitterion + ATP + tRNA(His) | intracellular | 6.1.1.21 | SSUST3_0282 or MetaCyc_GHXD_306_MONOMER | -
L-Phenylalanine:tRNA(Ala) ligase (AMP-forming) | H(+) + diphosphate(3-) + AMP + L-phenylalanyl-tRNA(Phe) ⇌ ATP + tRNA(Phe) + L-phenylalanine | intracellular | 6.1.1.20 | SSUST3_1172 or SSUST3_1174 or MetaCyc_GHXD_1194_MONOMER or MetaCyc_GHXD_1196_MONOMER | -
L-Arginine:tRNA(Arg) ligase (AMP-forming) | 2 H(+) + diphosphate(3-) + AMP + Arg-tRNA(Arg) ⇌ ATP + L-argininium(1+) + tRNA(Arg) | intracellular | 6.1.1.19 | SSUST3_1960 or MetaCyc_GHXD_1979_MONOMER | -
glycine:tRNA(Gly) ligase (AMP-forming) | H(+) + diphosphate(3-) + AMP + glycyl-tRNA(Gly) ⇌ glycine + ATP + tRNA(Gly) | intracellular | 6.1.1.14 | SSUST3_1606 or SSUST3_1607 or MetaCyc_GHXD_1625_MONOMER or MetaCyc_GHXD_1626_MONOMER | -
L-Aspartate:tRNA(Asp) ligase (AMP-forming) | ATP + L-aspartate(1-) + tRNA(Asp) ⇌ diphosphate(3-) + AMP + L-aspartyl-tRNA(Asn) | intracellular | 6.1.1.12, 6.1.1.23 | SSUST3_1974 or MetaCyc_GHXD_1993_MONOMER | -
Asp-tRNA(Asn):L-glutamine amido-ligase (ADP-forming) | H2O + ATP + L-glutamine zwitterion + L-aspartyl-tRNA(Asn) ⇌ 2 H(+) + ADP + L-glutamate + Asn-tRNA(Asn) + phosphate | intracellular | 6.3.5.6 | SSUST3_0363 or SSUST3_0364 or SSUST3_0365 | -
Glu-tRNA(Gln):L-glutamine amido-ligase(ADP-forming) | H2O + ATP + L-glutamine zwitterion + L-glutamyl-tRNA(Glu) ⇌ 2 H(+) + ADP + L-glutamate + Gln-tRNA(Gln) + phosphate | intracellular | 6.3.5.7 | SSUST3_0363 or SSUST3_0364 or SSUST3_0365 or MetaCyc_GHXD_390_MONOMER or MetaCyc_GHXD_391_MONOMER or MetaCyc_GHXD_392_MONOMER | -
L-Glutamine:tRNA(Gln) ligase (AMP-forming) | H(+) + diphosphate(3-) + AMP + Gln-tRNA(Gln) ⇌ ATP + L-glutamine zwitterion + tRNA(Gln) | intracellular | 6.1.1.18 | - | -
L-Glutamate:tRNA(Gln) ligase (AMP-forming) | H(+) + ATP + tRNA(Gln) + L-glutamate ⇌ diphosphate(3-) + AMP + L-glutamyl-tRNA(Glu) | intracellular | 6.1.1.24 | SSUST3_1875 or MetaCyc_GHXD_1894_MONOMER | -
L-glutamate:tRNA(Glu) ligase (AMP-forming) | ATP + L-glutamate + tRNA(Glu) ⇌ diphosphate(3-) + AMP + L-glutamyl-tRNA(Glu) | intracellular | 6.1.1.17, 6.1.1.24 | SSUST3_1875 or MetaCyc_GHXD_1894_MONOMER | -
L-Serine:tRNA(Ser) ligase (AMP-forming) | H(+) + diphosphate(3-) + AMP + L-seryl-tRNA(Ser) ⇌ ATP + L-serine + tRNA(Ser) | intracellular | 6.1.1.11 | SSUST3_1623 | -
L-serine:tRNASec ligase (AMP-forming) | H(+) + ATP + L-serine + tRNA(Sec) ⇌ diphosphate(3-) + AMP + L-seryl-tRNA(Sec) | intracellular | 6.1.1.11 | SSUST3_1623 | -
L-Valine:tRNAVal ligase (AMP-forming) | H(+) + diphosphate(3-) + AMP + L-valyl-tRNA(Val) ⇌ L-valine zwitterion + ATP + tRNA(Val) | intracellular | 6.1.1.9 | SSUST3_0484 or MetaCyc_GHXD_523_MONOMER | -
L-Alanine:tRNA(Ala) ligase (AMP-forming) | H(+) + diphosphate(3-) + AMP + Ala-tRNA(Ala) ⇌ ATP + L-alanine zwitterion + tRNA(Ala) | intracellular | 6.1.1.7 | SSUST3_1249 or MetaCyc_GHXD_1271_MONOMER | -
L-Lysine:tRNALys ligase (AMP-forming) | H(+) + ATP + L-lysinium(1+) + MNXM95609 ⇌ diphosphate(3-) + AMP + L-lysyl-tRNA(Lys) | intracellular | 6.1.1.6 | SSUST3_0545 or MetaCyc_GHXD_583_MONOMER | -
L-Leucine:tRNA(Leu) ligase (AMP-forming) | H(+) + diphosphate(3-) + AMP + Leu-tRNA(Leu) ⇌ L-leucine zwitterion + ATP + tRNA(Leu) | intracellular | 6.1.1.4 | SSUST3_1922 or MetaCyc_GHXD_1941_MONOMER | -
L-Threonine:tRNA(Thr) ligase (AMP-forming) | H(+) + diphosphate(3-) + AMP + L-threonyl-tRNA(Thr) ⇌ L-threonine zwitterion + ATP + tRNA(Thr) | intracellular | 6.1.1.3 | SSUST3_0618 or MetaCyc_GHXD_656_MONOMER | -
L-Tryptophan -tRNA(Trp) ligase (AMP-forming) | H(+) + diphosphate(3-) + AMP + L-tryptophyl-tRNA(Trp) ⇌ ATP + tRNA(Trp) + L-tryptophan zwitterion | intracellular | 6.1.1.2 | SSUST3_2022 or MetaCyc_GHXD_2041_MONOMER | -
L-Tyrosine:tRNA(Tyr) ligase (AMP-forming) | H(+) + diphosphate(3-) + AMP + L-tyrosyl-tRNA(Tyr) ⇌ ATP + L-tyrosine zwitterion + tRNA(Tyr) | intracellular | 6.1.1.1 | SSUST3_0129 or MetaCyc_GHXD_157_MONOMER | -
L-proline:tRNA(Pro) ligase (AMP-forming) | H(+) + diphosphate(3-) + AMP + L-prolyl-tRNA(Pro) ⇌ L-proline + ATP + tRNA(Pro) | intracellular | 6.1.1.15 | SSUST3_1801 or MetaCyc_GHXD_1819_MONOMER | -